Glycerolipid metabolism in Kangiella koreensis (strain DSM 16069 / KCTC 12182 / SW-125)
Subsystem of Path2Models BMID000000140461, a genome-scale metabolic model of Kangiella koreensis (strain DSM 16069 / KCTC 12182 / SW-125). It holds 5 reactions and 8 genes.
The model assigns no subsystems; reactions are grouped by the KEGG pathway of their KEGG reaction, so a group may be only a fragment of its pathway. Arrows are two-way because the pipeline did not curate directions.

reaction | equation | compartment | EC | gene rule | PMID
MNXR2740_i: D-Glyceraldehyde:NAD+ oxidoreductase | H2O + D-glyceraldehyde + NAD(+) ⇌ 2 H(+) + NADH(2-) + D-glycerate | intracellular | 1.2.1.3 | Kkor_1134 | -
MNXR7806_i: acyl-CoA:1-acyl-sn-glycerol-3-phosphate 2-O-acyltransferase | a 1,2-diacylglycerol-3-phosphate + CoA ⇌ 1-acyl-sn-glycerol 3-phosphate + acyl-CoA | intracellular | 2.3.1.51 | Kkor_0954 | -
MNXR6027_i: acyl-CoA:sn-glycerol-3-phosphate 1-O-acyltransferase | CoA + 1-acyl-sn-glycerol 3-phosphate ⇌ acyl-CoA + sn-glycerol 3-phosphate(2-) | intracellular | 2.3.1.15 | Kkor_0145 or Kkor_1185 or Kkor_2167 or MetaCyc_GHCO_145_MONOMER | -
MNXR1417_i: ATP:1,2-diacylglycerol 3-phosphotransferase | H(+) + a 1,2-diacylglycerol-3-phosphate + ADP ⇌ ATP + 1,2-diacyl-sn-glycerol | intracellular | 2.7.1.107 | Kkor_2126 or MetaCyc_GHCO_2174_MONOMER | -
MNXR4097_i: 1,2-diacyl-sn-glycerol 3-phosphate phosphohydrolase | 1,2-diacyl-sn-glycerol + phosphate ⇌ a 1,2-diacylglycerol-3-phosphate + H2O | intracellular | 3.1.3.4, 3.1.3.81 | Kkor_2126 | -

Genes: Kkor_0954, Kkor_0145, Kkor_1185, Kkor_2167, MetaCyc_GHCO_145_MONOMER, Kkor_1134, Kkor_2126, MetaCyc_GHCO_2174_MONOMER